KBase model GCF_000317675.1: Glycerolipid metabolism
Organism: Cyanobacterium aponinum PCC 10605
4 reactions and 7 genes.
The model file names no subsystems; reactions are grouped by the subsystem or pathway that their identifiers have in BiGG, VMH, KEGG or MetaCyc, so a group may be only a fragment of its pathway.

1. glycerol:NAD+ 2-oxidoreductase, EC 1.1.1.6
   NAD + Glycerol <-> NADH + H+ + Glycerone  (cytosol)
   Genes: CYAN10605_RS16930
   KEGG R01034

2. ATP:glycerol 3-phosphotransferase, EC 2.7.1.30
   ATP + Glycerol <-> ADP + H+ + Glycerol-3-phosphate  (cytosol)
   Genes: CYAN10605_RS08970
   KEGG R00847

3. Glycerol:NAD+ oxidoreductase, EC 1.1.1.-, 1.1.1.1, 1.1.1.21
   NAD + Glycerol <-> NADH + H+ + D-Glyceraldehyde  (cytosol)
   Genes: CYAN10605_RS01470 and CYAN10605_RS05285 and CYAN10605_RS15555 and CYAN10605_RS16655
   KEGG R01036

4. D-Glyceraldehyde:NAD+ oxidoreductase, EC 1.2.1.3
   H2O + NAD + D-Glyceraldehyde -> NADH + 2 H+ + Glycerate  (cytosol)
   Genes: CYAN10605_RS11505
   KEGG R01752

Genes: CYAN10605_RS16930, CYAN10605_RS08970, CYAN10605_RS01470, CYAN10605_RS05285, CYAN10605_RS15555, CYAN10605_RS16655, CYAN10605_RS11505